A KEGG organism pathway
Organism: Novosphingobium sp. EMRT-2 (Prokaryotes > Bacteria > Alphaproteobacteria > Novosphingobium)
Genes are placed on KEGG's reference pathway by orthology. The organism may not use every step.

[Reaction sequence 1]
1. L-Aspartate => 4-Phospho-L-aspartate. ATP + L-Aspartate <=> ADP + 4-Phospho-L-aspartate (R00480, EC 2.7.2.4). Catalysed by aspartate kinase: FA702_09360.
2. 4-Phospho-L-aspartate => L-Aspartate 4-semialdehyde. L-Aspartate 4-semialdehyde + Orthophosphate + NADP+ <=> 4-Phospho-L-aspartate + NADPH + H+ (R02291, EC 1.2.1.11). Catalysed by aspartate-semialdehyde dehydrogenase: FA702_00375.
3. L-Aspartate 4-semialdehyde <=> L-Homoserine. L-Homoserine + NAD+ <=> L-Aspartate 4-semialdehyde + NADH + H+ (R01773, EC 1.1.1.3). Catalysed by homoserine dehydrogenase: FA702_12365. Alternatively: L-Homoserine + NADP+ <=> L-Aspartate 4-semialdehyde + NADPH + H+ (R01775, EC 1.1.1.3). Catalysed by homoserine dehydrogenase: FA702_12365.
4. L-Homoserine => O-Phospho-L-homoserine. ATP + L-Homoserine <=> ADP + O-Phospho-L-homoserine (R01771, EC 2.7.1.39). Catalysed by homoserine kinase type II: thrB (FA702_07015).
5. O-Phospho-L-homoserine => L-Threonine. O-Phospho-L-homoserine + H2O <=> L-Threonine + Orthophosphate (R01466, EC 4.2.3.1). Catalysed by threonine synthase: FA702_14530.

[Reaction sequence 2]
1. 3-Phospho-D-glycerate <=> 3-Phosphonooxypyruvate. 3-Phospho-D-glycerate + NAD+ <=> 3-Phosphonooxypyruvate + NADH + H+ (R01513, EC 1.1.1.95). Catalysed by D-3-phosphoglycerate dehydrogenase / 2-oxoglutarate reductase: FA702_14355.
2. 3-Phosphonooxypyruvate <=> O-Phospho-L-serine. O-Phospho-L-serine + 2-Oxoglutarate <=> 3-Phosphonooxypyruvate + L-Glutamate (R04173, EC 2.6.1.52). Catalysed by phosphoserine aminotransferase: FA702_14350.
3. O-Phospho-L-serine => L-Serine. O-Phospho-L-serine + H2O <=> L-Serine + Orthophosphate (R00582, EC 3.1.3.3). Catalysed by phosphoserine phosphatase: serB (FA702_17120).

[Reaction sequence 3]
1. Glycine + Lipoylprotein <=> [Protein]-S8-aminomethyldihydrolipoyllysine + CO2 (R03425, EC 1.4.4.2). Catalysed by glycine cleavage system P protein (glycine dehydrogenase) subunit 1: FA702_02540; glycine cleavage system P protein (glycine dehydrogenase) subunit 2: FA702_02535.
2. [Protein]-S8-aminomethyldihydrolipoyllysine + Tetrahydrofolate <=> Dihydrolipoylprotein + 5,10-Methylenetetrahydrofolate + Ammonia (R04125, EC 2.1.2.10). Catalysed by glycine cleavage system T protein (aminomethyltransferase): gcvT (FA702_02550).
3. Dihydrolipoylprotein => Lipoylprotein. Dihydrolipoylprotein + NAD+ <=> Lipoylprotein + NADH + H+ (R03815, EC 1.8.1.4). Catalysed by dihydrolipoyl dehydrogenase: lpdA (FA702_02060), lpdA (FA702_15185).
4. From the substrate of step 2: Glycine + Tetrahydrofolate => Ammonia + 5,10-Methylenetetrahydrofolate. Glycine + Tetrahydrofolate + NAD+ <=> 5,10-Methylenetetrahydrofolate + Ammonia + CO2 + NADH + H+ (R01221, EC 1.4.1.27). Catalysed by glycine cleavage system P protein (glycine dehydrogenase) subunit 1: FA702_02540; glycine cleavage system P protein (glycine dehydrogenase) subunit 2: FA702_02535; dihydrolipoyl dehydrogenase: lpdA; glycine cleavage system T protein (aminomethyltransferase): gcvT; glycine cleavage system H protein: gcvH (FA702_02545).

[Reaction sequence 4 (genes listed for only part of it)]
1. Betaine => N,N-Dimethylglycine. Reaction R13016. No gene is listed for this step.
2. N,N-Dimethylglycine => Sarcosine. Reaction R01564 or R01565 or R13028. No gene is listed for this step.
3. Sarcosine => Glycine. Sarcosine + H2O + Oxygen <=> Glycine + Formaldehyde + Hydrogen peroxide (R00610, EC 1.5.3.1). Catalysed by sarcosine oxidase, subunit alpha: FA702_15970; sarcosine oxidase, subunit beta: FA702_15980; sarcosine oxidase, subunit delta: FA702_15975. Alternatively: Sarcosine + Tetrahydrofolate + Oxygen <=> Glycine + 5,10-Methylenetetrahydrofolate + Hydrogen peroxide (R12967, EC 1.5.3.24). Catalysed by sarcosine oxidase, subunit alpha: FA702_15970; sarcosine oxidase, subunit beta: FA702_15980; sarcosine oxidase, subunit delta: FA702_15975.
4. Glycine <=> L-Serine. 5,10-Methylenetetrahydrofolate + Glycine + H2O <=> Tetrahydrofolate + L-Serine (R00945, EC 2.1.2.1). Catalysed by glycine hydroxymethyltransferase: FA702_04125.
5. L-Serine => Pyruvate. L-Serine <=> Pyruvate + Ammonia (R00220, EC 4.3.1.19). Catalysed by threonine dehydratase: FA702_03505, FA702_14935.

[Further reactions]
- L-Threonine <=> Glycine. L-Threonine <=> Glycine + Acetaldehyde (R00751, EC 4.1.2.48). Catalysed by threonine aldolase: FA702_12185.
- Glycine => 5-Aminolevulinate. Succinyl-CoA + Glycine <=> 5-Aminolevulinate + CoA + CO2 (R00830, EC 2.3.1.37). Catalysed by 5-aminolevulinate synthase: hemA (FA702_01640), hemA (FA702_16740).
- Glycine <=> L-Allothreonine. L-Allothreonine <=> Glycine + Acetaldehyde (R06171, EC 4.1.2.48). Catalysed by threonine aldolase: FA702_12185.
- L-Threonine => 2-Oxobutanoate. L-Threonine <=> 2-Oxobutanoate + Ammonia (R00996, EC 4.3.1.19). Catalysed by threonine dehydratase: FA702_03505, FA702_14935.
- L-Serine <=> D-Serine (R00589, EC 5.1.1.10). Catalysed by amino-acid racemase: alr (FA702_18950).
- L-Serine => Phosphatidylserine. CDP-diacylglycerol + L-Serine <=> CMP + Phosphatidylserine (R01800, EC 2.7.8.8). Catalysed by CDP-diacylglycerol---serine O-phosphatidyltransferase: FA702_00155.
- L-Serine => L-Tryptophan. L-Serine + Indoleglycerol phosphate <=> L-Tryptophan + D-Glyceraldehyde 3-phosphate + H2O (R02722, EC 4.2.1.20). Catalysed by tryptophan synthase alpha chain: FA702_00745; tryptophan synthase beta chain: trpB (FA702_00750).
- 2-Phospho-D-glycerate <=> 3-Phospho-D-glycerate (R01518, EC 5.4.2.11). Catalysed by 2,3-bisphosphoglycerate-dependent phosphoglycerate mutase: gpmA (FA702_12205).

This pathway is Glycine, serine and threonine metabolism - Novosphingobium sp. EMRT-2.
KEGG pathway nor00260
Class: Metabolism > Amino acid metabolism

[Modules complete in this genome]
- Serine biosynthesis, glycerate-3P => serine (M00020)
- Threonine biosynthesis, aspartate => homoserine => threonine (M00018)
- Glycine cleavage system (M00621)
